342617.7 (emmamglass/PATHGENN): Butanoate metabolism
Organism: Streptococcus agalactiae CJB111
6 reactions and 4 genes.
The model file names no subsystems; reactions are grouped by the subsystem or pathway that their identifiers have in BiGG, VMH, KEGG or MetaCyc, so a group may be only a fragment of its pathway.
The model names genes by KEGG entries, such as sagm:BSA_12700. These are probably homologs, not this organism's own genes.

reaction | equation | compartment | EC | gene rule | PMID
(S)-2-Hydroxy-2-Methyl-3-Oxobutanoate Carboxy-Lyase | (2S)-2-hydroxy-2-methyl-3-oxobutanoate + H+ → CO2 + (-)-acetoin | cytosol | 4.1.1.5 | sagm:BSA_12700 | -
(R)-Acetoin:NAD+ oxidoreductase | NAD + (-)-acetoin ⇌ NADH + H+ + DTYL | cytosol | 1.1.1.303 | sag:SAG0523 or mgro:FZ046_17935 | -
Acetoin:NAD+ oxidoreductase | ACTN + NAD ⇌ DTYL + NADH + H+ | cytosol | 1.1.1.-, 1.1.1.304, 1.1.1.5 | sag:SAG0523 or mgro:FZ046_17935 | -
(S,S)-Butane-2,3-diol:NAD+ oxidoreductase | (S,S)-2,3-Butanediol + NAD ⇌ NADH + H+ + ACTN | cytosol | 1.1.1.76 | sag:SAG0523 or mgro:FZ046_17935 | -
(R,R)-Butane-2,3-diol:NAD+ oxidoreductase | BDOH + NAD ⇌ NADH + H+ + ACTN | cytosol | 1.1.1.4 | sag:SAG0523 or mgro:FZ046_17935 | -
butanal dehydrogenase | Butanal + NAD + CoA ⇌ Butyryl-CoA + NADH + H+ | cytosol | 1.2.1.10, 1.2.1.57, 1.2.1.87 | sag:SAG0053 | -

Genes: sagm:BSA_12700, sag:SAG0523, mgro:FZ046_17935, sag:SAG0053